Calvin-Benson-Bassham cycle in an organism or community that the file does not name
Subsystem of PlantCoreMetabolism v1.3.0 (cropsinsilico/tissue-specific-FBA-models), a genome-scale metabolic model of an organism or community that the file does not name. It holds 18 reactions.

1. F16ALDOLASE-RXN:Fructose-bisphosphate aldolase, EC 4.1.2.13
   FRUCTOSE-16-DIPHOSPHATE ⇌ Glyceraldehyde3-phosphate + DIHYDROXY-ACETONE-PHOSPHATE  (plastid)

2. TRIOSEPISOMERIZATION-RXN:Triosephosphate isomerase, EC 5.3.1.1
   Glyceraldehyde3-phosphate ⇌ DIHYDROXY-ACETONE-PHOSPHATE  (plastid)

3. SEDOBISALDOL-RXN:NIL, EC 4.1.2.-
   DIHYDROXY-ACETONE-PHOSPHATE + ERYTHROSE-4P → D-SEDOHEPTULOSE-1-7-P2  (plastid)

4. SEDOHEPTULOSE-BISPHOSPHATASE-RXN:Sedoheptulose-bisphosphatase, EC 3.1.3.37
   D-SEDOHEPTULOSE-1-7-P2 + H2O → Pi + D-SEDOHEPTULOSE-7-P  (plastid)

5. 1TRANSKETO-RXN:Transketolase, EC 2.2.1.1
   Glyceraldehyde3-phosphate + D-SEDOHEPTULOSE-7-P ⇌ XYLULOSE-5-PHOSPHATE + RIBOSE_5P  (plastid)

6. RIB5PISOM-RXN:Ribose 5-phosphate epimerase, EC 5.3.1.6
   RIBOSE_5P ⇌ RIBULOSE-5P  (plastid)

7. RIBULP3EPIM-RXN:ribulose phosphate 3-epimerase, EC 5.1.3.1
   RIBULOSE-5P ⇌ XYLULOSE-5-PHOSPHATE  (plastid)

8. 2TRANSKETO-RXN:Transketolase, EC 2.2.1.1
   XYLULOSE-5-PHOSPHATE + ERYTHROSE-4P ⇌ Glyceraldehyde3-phosphate + FRUCTOSE-6P  (plastid)

9. PHOSPHORIBULOKINASE-RXN:Phosphoribulokinase, EC 2.7.1.19
   0.1 aATP + 0.9 ATP + RIBULOSE-5P → 0.8 ADP + 0.9 H+ + D-RIBULOSE-15-P2 + 0.2 aADP  (plastid)

10. RIBULOSE-BISPHOSPHATE-CARBOXYLASE-RXN:Ribulose-bisphosphate carboxylase, EC 4.1.1.39
   CARBON-DIOXIDE + H2O + D-RIBULOSE-15-P2 → 2 H+ + 2 3-Phosphoglycerate  (plastid)

11. PHOSGLYPHOS-RXN:Phosphoglycerate kinase, EC 2.7.2.3
   0.9 ATP + 0.1 aATP + 3-Phosphoglycerate + 0.1 H+ ⇌ 0.8 ADP + 0.2 aADP + 1,3-Bisphospho-D-glycerate  (plastid)

12. 1.2.1.13-RXN:Glyceraldehyde-3-phosphate dehydrogenase (NADP+) (phosphorylating)
   1,3-Bisphospho-D-glycerate + NADPH + H+ → Glyceraldehyde3-phosphate + NADP + Pi  (plastid)

13. F16ALDOLASE-RXN:Fructose-bisphosphate aldolase, EC 4.1.2.13
   FRUCTOSE-16-DIPHOSPHATE ⇌ Glyceraldehyde3-phosphate + DIHYDROXY-ACETONE-PHOSPHATE  (cytoplasm)

14. TRIOSEPISOMERIZATION-RXN:Triosephosphate isomerase, EC 5.3.1.1
   Glyceraldehyde3-phosphate ⇌ DIHYDROXY-ACETONE-PHOSPHATE  (cytoplasm)

15. RIBULP3EPIM-RXN:ribulose phosphate 3-epimerase, EC 5.1.3.1
   RIBULOSE-5P ⇌ XYLULOSE-5-PHOSPHATE  (cytoplasm)

16. F16BDEPHOS-RXN:Fructose-bisphosphatase, EC 3.1.3.11
   0.3 H+ + H2O + FRUCTOSE-16-DIPHOSPHATE → FRUCTOSE-6P + 0.7 Pi + 0.3 aPi  (cytoplasm)

17. F16BDEPHOS-RXN:Fructose-bisphosphatase, EC 3.1.3.11
   H2O + FRUCTOSE-16-DIPHOSPHATE → Pi + FRUCTOSE-6P  (plastid)

18. PHOSGLYPHOS-RXN:Phosphoglycerate kinase, EC 2.7.2.3
   0.35 aATP + 0.15 H+ + 3-Phosphoglycerate + 0.65 ATP ⇌ 0.5 ADP + 0.5 aADP + 1,3-Bisphospho-D-glycerate  (cytoplasm)